Cardiolipin Biosynthesis CL(i-14:0/21:0/a-21:0/24:0) (SMP0253149, PW254917)

Organism: Homo sapiens
Category: Metabolite Pathway / Metabolic

Summary
Cardiolipin (CL) is an important component of the inner mitochondrial membrane where it constitutes about 20% of the total lipid composition. It is essential for the optimal function of numerous enzymes that are involved in mitochondrial energy metabolism (Wikipedia). Cardiolipin biosynthesis occurs mainly in the mitochondria, but there also exists an alternative synthesis route for CDP-diacylglycerol that takes place in the endoplasmic reticulum. This second route may supplement this pathway. All membrane-localized enzymes are coloured dark green in the image. First, dihydroxyacetone phosphate (or glycerone phosphate) from glycolysis is used by the cytosolic enzyme glycerol-3-phosphate dehydrogenase [NAD(+)] to synthesize sn-glycerol 3-phosphate. Second, the mitochondrial outer membrane enzyme glycerol-3-phosphate acyltransferase esterifies an acyl-group to the sn-1 position of sn-glycerol 3-phosphate to form 1-acyl-sn-glycerol 3-phosphate (lysophosphatidic acid or LPA). Third, the enzyme 1-acyl-sn-glycerol-3-phosphate acyltransferase converts LPA into phosphatidic acid (PA or 1,2-diacyl-sn-glycerol 3-phosphate) by esterifying an acyl-group to the sn-2 position of the glycerol backbone. PA is then transferred to the inner mitochondrial membrane to continue cardiolipin synthesis. Fourth, magnesium-dependent phosphatidate cytidylyltransferase catalyzes the conversion of PA into CDP-diacylglycerol. Fifth, CDP-diacylglycerol--glycerol-3-phosphate 3-phosphatidyltransferase synthesizes phosphatidylglycerophosphate (PGP). Sixth, phosphatidylglycerophosphatase and protein-tyrosine phosphatase dephosphorylates PGP to form phosphatidylglycerol (PG). Last, cardiolipin synthase catalyzes the synthesis of cardiolipin by transferring a phosphatidyl group from a second CDP-diacylglycerol to PG. It requires a divalent metal cation cofactor.

Proteins
Glycerol-3-phosphate dehydrogenase [NAD(+)], cytoplasmic (GPD1, P21695); 1-Acyl-sn-glycerol-3-phosphate acyltransferase epsilon (AGPAT5, Q9NUQ2); Phosphatidate cytidylyltransferase 2 (CDS2, O95674); CDP-diacylglycerol--glycerol-3-phosphate 3-phosphatidyltransferase, mitochondrial (PGS1, Q32NB8); Phosphatidylglycerophosphatase and protein-tyrosine phosphatase 1 (PTPMT1, Q8WUK0); Cardiolipin synthase (CRLS1, Q9UJA2); Glycerol-3-phosphate acyltransferase

Genes in the diagram
GPAM

Metabolites
Coenzyme A; Cytidine monophosphate; Cytidine triphosphate; Dihydroxyacetone phosphate; Glycerol 3-phosphate; Heneicosanoyl-CoA; Hydrogen Ion; Isotetradecanoyl-CoA; LysoPA(i-14:0/0:0); NAD; NADH; PG(16:0/16:0); Phosphate; Pyrophosphate; Water

Reactions among these elements
1. Dihydroxyacetone phosphate + NADH => Glycerol 3-phosphate + NAD; catalysed by Glycerol-3-phosphate dehydrogenase [NAD(+)], cytoplasmic (GPD1)
2. Isotetradecanoyl-CoA + Glycerol 3-phosphate => Coenzyme A + LysoPA(i-14:0/0:0); catalysed by Glycerol-3-phosphate acyltransferase (GPAM)

References
PMID 16678169, PMID 21173190, PMID 22409430, PMID 16460752, PMID 24549054, PMID 7772607, PMID 14702039, PMID 17974005